One subsystem of Lactobacillus florum DSM 22689 = JCM 16035 (Tjmoutinho/Lactobacillus), a genome-scale metabolic model of Fructilactobacillus florum DSM 22689 = JCM 16035: 7 reactions and 3 genes.
The model file names no subsystems; reactions are grouped by the subsystem or pathway that their identifiers have in BiGG, VMH, KEGG or MetaCyc, so a group may be only a fragment of its pathway.

reaction | equation | compartment | EC | gene rule | PMID
(2S,3S)-3-hydroxy-2-methylbutanoyl-CoA:NAD+ oxidoreductase | NAD + 2-methyl-3-hydroxy-butyryl-CoA <-> NADH + H+ + 2-Methylacetoacetyl-CoA | cytosol | 1.1.1.178, 1.1.1.35 | 1423745_._3_._peg_._1423 or 1423745_._3_._peg_._1423 | -
acetyl-CoA:propanoyl-CoA 2-C-acetyltransferase | Acetyl-CoA + Propionyl-CoA <-> CoA + 2-Methylacetoacetyl-CoA | cytosol | 2.3.1.16, 2.3.1.9 | 1423745_._3_._peg_._2024 or 1423745_._3_._peg_._2025 | -
L-Isoleucine:2-oxoglutarate aminotransferase | 2-Oxoglutarate + L-Isoleucine -> L-Glutamate + 3MOP | cytosol | 2.6.1.42 | - | -
(S)-3-Hydroxy-3-methylglutaryl-CoA hydro-lyase (trans-3-methylglutaconyl-CoA-forming) | HMG-CoA -> H2O + 3-Methylglutaconyl-CoA | cytosol | 4.2.1.18 | - | -
3-Methylcrotonoyl-CoA:carbon-dioxide ligase (ADP-forming) | ADP + Phosphate + H+ + 3-Methylglutaconyl-CoA -> ATP + H2CO3 + Dimethylacryloyl-CoA | cytosol | 6.4.1.4 | - | -
3-Methylbutanoyl-CoA:(acceptor) 2,3-oxidoreductase | FADH2 + Dimethylacryloyl-CoA -> FAD + H+ + Isovaleryl-CoA | cytosol | 1.3.8.4, 1.3.99.10, 1.3.99.3 | - | -
L-Leucine:2-oxoglutarate aminotransferase | 2-Oxoglutarate + L-Leucine -> L-Glutamate + 4MOP | cytosol | 2.6.1.42, 2.6.1.6, 2.6.1.67 | - | -

Subsystem: Valine, leucine and isoleucine degradation